fatty acid beta-oxidation II (peroxisome) in Moraxella catarrhalis
Subsystem of 480.345 (emmamglass/PATHGENN), a genome-scale metabolic model of Moraxella catarrhalis. It holds 3 reactions and 4 genes.
The model file names no subsystems; reactions are grouped by the subsystem or pathway that their identifiers have in BiGG, VMH, KEGG or MetaCyc, so a group may be only a fragment of its pathway.
Identifiers like hdn:Hden_1982 are KEGG genes, often of other species, which seem to stand in for this genome's matching genes.

reaction | equation | compartment | EC | gene rule | PMID
rxn35692_c: Acyl-Coa Oxidase | O2 + Myristoyl-CoA -> H2O2 + (2E)-Tetradecenoyl-CoA | cytosol | 1.3.3.6 | hdn:Hden_1982 or rpc:RPC_0737 or bme:BMEII0495 | -
rxn35691_c: Acyl-Coa Oxidase | Palmitoyl-CoA + O2 -> (2E)-Hexadecenoyl-CoA + H2O2 | cytosol | 1.3.3.6 | hdn:Hden_1982 or rpc:RPC_0737 or bme:BMEII0495 | -
rxn35693_c: Acyl-Coa Oxidase | Hexanoyl-CoA + O2 -> (2E)-Hexenoyl-CoA + H2O2 | cytosol | 1.3.3.6 | hdn:Hden_1982 or rpc:RPC_0737 or fnu:FN1424 or bme:BMEII0495 | -